Fatty acid synthesis in Streptococcus intermedius JTH08
Subsystem of AGORA 1.03 Streptococcus intermedius JTH08, a genome-scale metabolic model of Streptococcus intermedius JTH08. It holds 102 reactions and 5 genes.

- 10-methyl-undecanoyl-ACP + H+ + Malonyl-[acyl-carrier protein] => 12-methyl-3-oxo-tridecanoyl-ACP + acyl carrier protein + CO2 in the cytosol. 10-methyl-undecanoyl-ACPmalonyl-[acyl-carrier-protein] C-acyltransferase (decarboxylating), encoded by g.27005.CDS.969 and g.27005.CDS.922.
- 12-methyl-3-oxo-tridecanoyl-ACP + H+ + NADPH <=> 12-methyl-3-hydroxy-tridecanoyl-ACP + NADP+ in the cytosol. 12-methyl-3-oxo-tridecanoyl-ACPNADP+ oxidoreductase, encoded by g.27005.CDS.643.
- acyl carrier protein + ATP + octadecanoate (n-C18:0) => AMP + Octadecanoyl-ACP (n-C18:0ACP) + Diphosphate in the cytosol. acyl-[acyl-carrier-protein] synthetase  (n-C18:0) (EC 6.2.1.20), no gene assigned.
- acyl carrier protein + ATP + laurate => AMP + Dodecanoyl-ACP (n-C12:0ACP) + Diphosphate in the cytosol. acyl-[acyl-carrier-protein] synthetase  (n-C12:0) (EC 6.2.1.), no gene assigned.
- Dodecanoyl-ACP (n-C12:0ACP) + H+ + Malonyl-[acyl-carrier protein] => 3-Oxotetradecanoyl-[acyl-carrier protein] + acyl carrier protein + CO2 in the cytosol. 3-oxoacyl-[acyl-carrier-protein] synthase (n-C14:0) (EC 2.3.1.86), encoded by g.27005.CDS.922 and g.27005.CDS.969.
- 3-Oxotetradecanoyl-[acyl-carrier protein] + H+ + NADPH <=> (R)-3-Hydroxytetradecanoyl-[acyl-carrier protein] + NADP+ in the cytosol. 3-oxoacyl-[acyl-carrier-protein] reductase (n-C14:0) (EC 1.1.1.100, 2.3.1.-, 2.3.1.85), encoded by g.27005.CDS.643.
- 12-methyl-tridecanoyl-ACP + H+ + Malonyl-[acyl-carrier protein] => 14-methyl-3-oxo-pentadecanoyl-ACP + acyl carrier protein + CO2 in the cytosol. 12-methyl-tridecanoyl-ACPmalonyl-[acyl-carrier-protein] C-acyltransferase (decarboxylating), encoded by g.27005.CDS.922 and g.27005.CDS.969.
- 14-methyl-3-oxo-pentadecanoyl-ACP + H+ + NADPH <=> 14-methyl-3-hydroxy-pentadecanoyl-ACP + NADP+ in the cytosol. 14-methyl-3-oxo-pentadecanoyl-ACPNADP+ oxidoreductase, encoded by g.27005.CDS.643.
- 2-methylpropionyl-ACP,isobutyryl-ACP + H+ + Malonyl-[acyl-carrier protein] => 4-methyl-3-oxo-pentanoyl-ACP + acyl carrier protein + CO2 in the cytosol. 2-methylpropionyl-ACPmalonyl-[acyl-carrier-protein] C-acyltransferase (decarboxylating), encoded by g.27005.CDS.969 and g.27005.CDS.922.
- 4-methyl-3-oxo-pentanoyl-ACP + H+ + NADPH <=> 4-methyl-3-hydroxy-pentanoyl-ACP + NADP+ in the cytosol. 4-methyl-3-oxo-pentanoyl-ACPNADP+ oxidoreductase, encoded by g.27005.CDS.643.
- 3-methylbutanoyl-ACP,isovaleryl-ACP + H+ + Malonyl-[acyl-carrier protein] => 5-methyl-3-oxo-hexanoyl-ACP + acyl carrier protein + CO2 in the cytosol. 3-methylbutanoyl-ACPmalonyl-[acyl-carrier-protein] C-acyltransferase (decarboxylating), encoded by g.27005.CDS.969 and g.27005.CDS.922.
- 5-methyl-3-oxo-hexanoyl-ACP + H+ + NADPH <=> 5-methyl-3-hydroxy-hexanoyl-ACP + NADP+ in the cytosol. 5-methyl-3-oxo-hexanoyl-ACPNADP+ oxidoreductase, encoded by g.27005.CDS.643.
- 5-methyl-3-hydroxy-hexanoyl-ACP => 5-methyl-trans-hex-2-enoyl-ACP + H2O in the cytosol. 5-methyl-3-hydroxy-hexanoyl-ACP hydro-lyase, encoded by unknown gene.
- 5-methyl-trans-hex-2-enoyl-ACP + H+ + NADPH => 5-methyl-hexanoyl-ACP + NADP+ in the cytosol. 5mthex2eACP[c][e]:nad[c]P+ oxidoreductase (A-specific), encoded by unknown gene.
- 5-methyl-hexanoyl-ACP + H+ + Malonyl-[acyl-carrier protein] => 7-methyl-3-oxo-octanoyl-ACP + acyl carrier protein + CO2 in the cytosol. 5-methyl-hexanoyl-ACPmalonyl-[acyl-carrier-protein] C-acyltransferase (decarboxylating), encoded by g.27005.CDS.922 and g.27005.CDS.969.
- 7-methyl-3-oxo-octanoyl-ACP + H+ + NADPH <=> 7-methyl-3-hydroxy-octanoyl-ACP + NADP+ in the cytosol. 7-methyl-3-oxo-octanoyl-ACPNADP+ oxidoreductase, encoded by g.27005.CDS.643.
- 7-methyl-3-hydroxy-octanoyl-ACP => 7-methyl-trans-oct-2-enoyl-ACP + H2O in the cytosol. 7-methyl-3-hydroxy-octanoyl-ACP hydro-lyase, encoded by unknown gene.
- 7-methyl-trans-oct-2-enoyl-ACP + H+ + NADPH => 7-methyl-octanoyl-ACP + NADP+ in the cytosol. 7mtoct2eACP[c][e]:nad[c]P+ oxidoreductase (A-specific), encoded by unknown gene.
- 7-methyl-octanoyl-ACP + H+ + Malonyl-[acyl-carrier protein] => 9-methyl-3-oxo-decanoyl-ACP + acyl carrier protein + CO2 in the cytosol. 7-methyl-octanoyl-ACPmalonyl-[acyl-carrier-protein] C-acyltransferase (decarboxylating), encoded by g.27005.CDS.922 and g.27005.CDS.969.
- 9-methyl-3-oxo-decanoyl-ACP + H+ + NADPH <=> 9-methyl-3-hydroxy-decanoyl-ACP + NADP+ in the cytosol. 9-methyl-3-oxo-decanoyl-ACPNADP+ oxidoreductase, encoded by g.27005.CDS.643.
- 9-methyl-3-hydroxy-decanoyl-ACP => 9-methyl-trans-dec-2-enoyl-ACP + H2O in the cytosol. 9-methyl-3-hydroxy-decanoyl-ACP hydro-lyase, encoded by unknown gene.
- 9-methyl-trans-dec-2-enoyl-ACP + H+ + NADH => 9-methyl-decanoyl-ACP + NAD+ in the cytosol. 9-methyl-trans-dec-2-enoyl-ACPNAD+ oxidoreductase (A-specific), encoded by unknown gene.
- 9-methyl-decanoyl-ACP + H+ + Malonyl-[acyl-carrier protein] => 11-methyl-3-oxo-dodecanoyl-ACP + acyl carrier protein + CO2 in the cytosol. 9-methyl-decanoyl-ACPmalonyl-[acyl-carrier-protein] C-acyltransferase (decarboxylating), encoded by g.27005.CDS.969 and g.27005.CDS.922.
- 11-methyl-3-oxo-dodecanoyl-ACP + H+ + NADPH <=> 11-methyl-3-hydroxy-dodecanoyl-ACP + NADP+ in the cytosol. 11-methyl-3-oxo-dodecanoyl-ACPNADP+ oxidoreductase, encoded by g.27005.CDS.643.
- 11-methyl-3-hydroxy-dodecanoyl-ACP => 11-methyl-trans-dodec-2-enoyl-ACP + H2O in the cytosol. 11-methyl-3-hydroxy-dodecanoyl-ACP hydro-lyase, encoded by unknown gene.
- 11-methyl-trans-dodec-2-enoyl-ACP + H+ + NADH => 11-methyl-dodecanoyl-ACP + NAD+ in the cytosol. 11-methyl-trans-dodec-2-enoyl-ACPNAD+ oxidoreductase (A-specific), encoded by unknown gene.
- 11-methyl-dodecanoyl-ACP + H+ + Malonyl-[acyl-carrier protein] => 13-methyl-3-oxo-tetra-decanoyl-ACP + acyl carrier protein + CO2 in the cytosol. 11-methyl-dodecanoyl-ACPmalonyl-[acyl-carrier-protein] C-acyltransferase (decarboxylating), encoded by g.27005.CDS.969 and g.27005.CDS.922.
- 13-methyl-3-oxo-tetra-decanoyl-ACP + H+ + NADPH <=> 13-methyl-3-hydroxy-tetra-decanoyl-ACP + NADP+ in the cytosol. 13-methyl-3-oxo-tetra-decanoyl-ACPNADP+ oxidoreductase, encoded by g.27005.CDS.643.
- 13-methyl-3-hydroxy-tetra-decanoyl-ACP => 13-methyl-trans-tetra-dec-2-enoyl-ACP + H2O in the cytosol. 13-methyl-3-hydroxy-tetra-decanoyl-ACP hydro-lyase, encoded by unknown gene.
- 13-methyl-trans-tetra-dec-2-enoyl-ACP + H+ + NADH => 13-methyl-tetra-decanoyl-ACP + NAD+ in the cytosol. 13-methyl-trans-tetra-dec-2-enoyl-ACPNAD+ oxidoreductase (A-specific), encoded by unknown gene.
- 13-methyl-tetra-decanoyl-ACP + H+ + Malonyl-[acyl-carrier protein] => 15-methyl-3-oxo-hexa-decanoyl-ACP + acyl carrier protein + CO2 in the cytosol. 13-methyl-tetra-decanoyl-ACPmalonyl-[acyl-carrier-protein] C-acyltransferase (decarboxylating), encoded by g.27005.CDS.969 and g.27005.CDS.922.
- 15-methyl-3-oxo-hexa-decanoyl-ACP + H+ + NADPH <=> 15-methyl-3-hydroxy-hexa-decanoyl-ACP + NADP+ in the cytosol. 15-methyl-3-oxo-hexa-decanoyl-ACPNADP+ oxidoreductase, encoded by g.27005.CDS.643.
- 15-methyl-3-hydroxy-hexa-decanoyl-ACP => 15-methyl-trans-hexa-dec-2-enoyl-ACP + H2O in the cytosol. 15-methyl-3-hydroxy-hexa-decanoyl-ACP hydro-lyase, encoded by unknown gene.
- 15-methyl-trans-hexa-dec-2-enoyl-ACP + H+ + NADPH => 15-methyl-hexa-decanoyl-ACP + NADP+ in the cytosol. 15mtpalm2eACP[c][e]:nad[c]P+ oxidoreductase (A-specific), encoded by unknown gene.
- 2-methylbutanoyl-ACP,2-methylbutyryl-ACP + H+ + Malonyl-[acyl-carrier protein] => 4-methyl-3-oxo-hexanoyl-ACP + acyl carrier protein + CO2 in the cytosol. 4-methyl-3-oxo-hexanoyl-ACPmalonyl-[acyl-carrier-protein] C-acyltransferase (decarboxylating), encoded by g.27005.CDS.922 and g.27005.CDS.969.
- 4-methyl-3-oxo-hexanoyl-ACP + H+ + NADPH <=> 4-methyl-3-hydroxy-hexanoyl-ACP + NADP+ in the cytosol. 4-methyl-3-oxo-hexanoyl-ACPNADP+ oxidoreductase, encoded by g.27005.CDS.643.
- 4-methyl-3-hydroxy-hexanoyl-ACP => 4-methyl-trans-hex-2-enoyl-ACP + H2O in the cytosol. 4-methyl-3-hydroxy-hexanoyl-ACP hydro-lyase, encoded by unknown gene.
- 4-methyl-trans-hex-2-enoyl-ACP + H+ + NADPH => 4-methyl-hexanoyl-ACP + NADP+ in the cytosol. 4mthex2eACP[c][e]:nad[c]P+ oxidoreductase (A-specific), encoded by unknown gene.
- 4-methyl-hexanoyl-ACP + H+ + Malonyl-[acyl-carrier protein] => 6-methyl-3-oxo-octanoyl-ACP + acyl carrier protein + CO2 in the cytosol. 4-methyl-hexanoyl-ACPmalonyl-[acyl-carrier-protein] C-acyltransferase (decarboxylating), encoded by g.27005.CDS.969 and g.27005.CDS.922.
- 6-methyl-3-oxo-octanoyl-ACP + H+ + NADPH <=> 6-methyl-3-hydroxy-octanoyl-ACP + NADP+ in the cytosol. 6-methyl-3-oxo-octanoyl-ACPNADP+ oxidoreductase, encoded by g.27005.CDS.643.
- 6-methyl-3-hydroxy-octanoyl-ACP => 6-methyl-trans-oct-2-enoyl-ACP + H2O in the cytosol. 6-methyl-3-hydroxy-octanoyl-ACP hydro-lyase, encoded by unknown gene.
- 6-methyl-trans-oct-2-enoyl-ACP + H+ + NADH => 6-methyl-octanoyl-ACP + NAD+ in the cytosol. 6-methyl-trans-oct-2-enoyl-ACPNAD+ oxidoreductase (A-specific), encoded by unknown gene.
- 6-methyl-octanoyl-ACP + H+ + Malonyl-[acyl-carrier protein] => 8-methyl-3-oxo-decanoyl-ACP + acyl carrier protein + CO2 in the cytosol. 6-methyl-octanoyl-ACPmalonyl-[acyl-carrier-protein] C-acyltransferase (decarboxylating), encoded by g.27005.CDS.969 and g.27005.CDS.922.
- 8-methyl-3-oxo-decanoyl-ACP + H+ + NADPH <=> 8-methyl-3-hydroxy-decanoyl-ACP + NADP+ in the cytosol. 8-methyl-3-oxo-decanoyl-ACPNADP+ oxidoreductase, encoded by g.27005.CDS.643.
- 8-methyl-3-hydroxy-decanoyl-ACP => 8-methyl-trans-dec-2-enoyl-ACP + H2O in the cytosol. 8-methyl-3-hydroxy-decanoyl-ACP hydro-lyase, encoded by unknown gene.
- 8-methyl-trans-dec-2-enoyl-ACP + H+ + NADH => 8-methyl-decanoyl-ACP + NAD+ in the cytosol. 8-methyl-trans-dec-2-enoyl-ACPNAD+ oxidoreductase (A-specific), encoded by unknown gene.
- 8-methyl-decanoyl-ACP + H+ + Malonyl-[acyl-carrier protein] => 10-methyl-3-oxo-dodecanoyl-ACP + acyl carrier protein + CO2 in the cytosol. 8-methyl-decanoyl-ACPmalonyl-[acyl-carrier-protein] C-acyltransferase (decarboxylating), encoded by g.27005.CDS.969 and g.27005.CDS.922.
- 10-methyl-3-oxo-dodecanoyl-ACP + H+ + NADPH <=> 10-methyl-3-hydroxy-dodecanoyl-ACP + NADP+ in the cytosol. 10-methyl-3-oxo-dodecanoyl-ACPNADP+ oxidoreductase, encoded by g.27005.CDS.643.
- 10-methyl-3-hydroxy-dodecanoyl-ACP => 10-methyl-trans-dodec-2-enoyl-ACP + H2O in the cytosol. 10-methyl-3-hydroxy-dodecanoyl-ACP hydro-lyase, encoded by unknown gene.
- 10-methyl-trans-dodec-2-enoyl-ACP + H+ + NADPH => 10-methyl-dodecanoyl-ACP + NADP+ in the cytosol. 10mtddec2eACP[c][e]:nad[c]P+ oxidoreductase (A-specific), encoded by unknown gene.
- 10-methyl-dodecanoyl-ACP + H+ + Malonyl-[acyl-carrier protein] => 12-methyl-3-oxo-tetra-decanoyl-ACP + acyl carrier protein + CO2 in the cytosol. 10-methyl-dodecanoyl-ACPmalonyl-[acyl-carrier-protein] C-acyltransferase (decarboxylating), encoded by g.27005.CDS.969 and g.27005.CDS.922.
- 12-methyl-3-oxo-tetra-decanoyl-ACP + H+ + NADPH <=> 12-methyl-3-hydroxy-tetra-decanoyl-ACP + NADP+ in the cytosol. 12-methyl-3-oxo-tetra-decanoyl-ACPNADP+ oxidoreductase, encoded by g.27005.CDS.643.
- 12-methyl-3-hydroxy-tetra-decanoyl-ACP => 12-methyl-trans-tetra-dec-2-enoyl-ACP + H2O in the cytosol. 12-methyl-3-hydroxy-tetra-decanoyl-ACP hydro-lyase, encoded by unknown gene.
- 12-methyl-trans-tetra-dec-2-enoyl-ACP + H+ + NADH => 12-methyl-tetra-decanoyl-ACP + NAD+ in the cytosol. 12-methyl-trans-tetra-dec-2-enoyl-ACPNAD+ oxidoreductase (A-specific), encoded by unknown gene.
- 12-methyl-tetra-decanoyl-ACP + H+ + Malonyl-[acyl-carrier protein] => 14-methyl-3-oxo-hexa-decanoyl-ACP + acyl carrier protein + CO2 in the cytosol. 12-methyl-tetra-decanoyl-ACPmalonyl-[acyl-carrier-protein] C-acyltransferase (decarboxylating), encoded by g.27005.CDS.969 and g.27005.CDS.922.
- 14-methyl-3-oxo-hexa-decanoyl-ACP + H+ + NADPH <=> 14-methyl-3-hydroxy-hexa-decanoyl-ACP + NADP+ in the cytosol. 14-methyl-3-oxo-hexa-decanoyl-ACPNADP+ oxidoreductase, encoded by g.27005.CDS.643.
- 14-methyl-3-hydroxy-hexa-decanoyl-ACP => 14-methyl-trans-hexa-dec-2-enoyl-ACP + H2O in the cytosol. 14-methyl-3-hydroxy-hexa-decanoyl-ACP hydro-lyase, encoded by unknown gene.
- 14-methyl-trans-hexa-dec-2-enoyl-ACP + H+ + NADPH => 14-methyl-hexa-decanoyl-ACP + NADP+ in the cytosol. 14mtpalm2eACP[c][e]:nad[c]P+ oxidoreductase (A-specific), encoded by unknown gene.
- 4-methyl-pentanoyl-ACP + H+ + Malonyl-[acyl-carrier protein] => 6-methyl-3-oxo-heptanoyl-ACP + acyl carrier protein + CO2 in the cytosol. 4-methyl-pentanoyl-ACPmalonyl-[acyl-carrier-protein] C-acyltransferase (decarboxylating), encoded by g.27005.CDS.969 and g.27005.CDS.922.
- 6-methyl-3-oxo-heptanoyl-ACP + H+ + NADPH <=> 6-methyl-3-hydroxy-heptanoyl-ACP + NADP+ in the cytosol. 6-methyl-3-oxo-heptanoyl-ACPNADP+ oxidoreductase, encoded by g.27005.CDS.643.
- 6-methyl-heptanoyl-ACP + H+ + Malonyl-[acyl-carrier protein] => 8-methyl-3-oxo-nonanoyl-ACP + acyl carrier protein + CO2 in the cytosol. 6-methyl-heptanoyl-ACPmalonyl-[acyl-carrier-protein] C-acyltransferase (decarboxylating), encoded by g.27005.CDS.969 and g.27005.CDS.922.
- 8-methyl-3-oxo-nonanoyl-ACP + H+ + NADPH <=> 8-methyl-3-hydroxy-nonanoyl-ACP + NADP+ in the cytosol. 8-methyl-3-oxo-nonanoyl-ACPNADP+ oxidoreductase, encoded by g.27005.CDS.643.
- 8-methyl-nonanoyl-ACP + H+ + Malonyl-[acyl-carrier protein] => 10-methyl-3-oxo-undecanoyl-ACP + acyl carrier protein + CO2 in the cytosol. 8-methyl-nonanoyl-ACPmalonyl-[acyl-carrier-protein] C-acyltransferase (decarboxylating), encoded by g.27005.CDS.922 and g.27005.CDS.969.
- 10-methyl-3-oxo-undecanoyl-ACP + H+ + NADPH <=> 10-methyl-3-hydroxy-undecanoyl-ACP + NADP+ in the cytosol. 10-methyl-3-oxo-undecanoyl-ACPNADP+ oxidoreductase, encoded by g.27005.CDS.643.
- H+ + NADH + trans-Dec-2-enoyl-[acyl-carrier protein] => Decanoyl-ACP (n-C10:0ACP) + NAD+ in the cytosol. enoyl-[acyl-carrier-protein] reductase (NADH) (n-C10:0) (EC 2.3.1.-), no gene assigned.
- Decanoyl-ACP (n-C10:0ACP) + H+ + Malonyl-[acyl-carrier protein] => 3-Oxododecanoyl-[acyl-carrier protein] + acyl carrier protein + CO2 in the cytosol. 3-oxoacyl-[acyl-carrier-protein] synthase (n-C12:0) (EC 2.3.1.86), encoded by g.27005.CDS.922 and g.27005.CDS.969.
- 3-Oxododecanoyl-[acyl-carrier protein] + H+ + NADPH <=> (R)-3-Hydroxydodecanoyl-[acyl-carrier protein] + NADP+ in the cytosol. 3-oxoacyl-[acyl-carrier-protein] reductase (n-C12:0) (EC 1.1.1.100, 2.3.1.-, 2.3.1.85), encoded by g.27005.CDS.643.
- H+ + NADH + trans-Dodec-2-enoyl-[acyl-carrier protein] => Dodecanoyl-ACP (n-C12:0ACP) + NAD+ in the cytosol. enoyl-[acyl-carrier-protein] reductase (NADH) (n-C12:0) (EC 2.3.1.-), no gene assigned.
- H+ + NADH + trans-3-cis-5-dodecenoyl-[acyl-carrier protein] => cis-dodec-5-enoyl-[acyl-carrier protein] (n-C12:1) + NAD+ in the cytosol. enoyl-[acyl-carrier-protein] reductase (NADH) (n-C12:1) (EC 1.3.1.9), no gene assigned.
- H+ + NADH + trans-Tetradec-2-enoyl-[acyl-carrier protein] => Myristoyl-ACP (n-C14:0ACP) + NAD+ in the cytosol. enoyl-[acyl-carrier-protein] reductase (NADH) (n-C14:0) (EC 2.3.1.-), no gene assigned.
- H+ + Malonyl-[acyl-carrier protein] + Myristoyl-ACP (n-C14:0ACP) => 3-Oxohexadecanoyl-[acyl-carrier protein] + acyl carrier protein + CO2 in the cytosol. 3-oxoacyl-[acyl-carrier-protein] synthase (n-C16:0) (EC 2.3.1.86), encoded by g.27005.CDS.969 and g.27005.CDS.922.
- 3-Oxohexadecanoyl-[acyl-carrier protein] + H+ + NADPH <=> R-3-hydroxypalmitoyl-[acyl-carrier protein] + NADP+ in the cytosol. 3-oxoacyl-[acyl-carrier-protein] reductase (n-C16:0) (EC 1.1.1.100, 2.3.1.-, 2.3.1.85), encoded by g.27005.CDS.643.
- 2 H+ + Malonyl-[acyl-carrier protein] + Myristoyl-ACP (n-C14:0ACP) + NADPH => R-3-hydroxypalmitoyl-[acyl-carrier protein] + acyl carrier protein + CO2 + NADP+ in the cytosol. 3-hydroxy-palmetoyl-ACP synthesis, no gene assigned.
- H+ + NADH + trans-3-cis-7-myristoleoyl-[acyl-carrier protein] => NAD+ + cis-tetradec-7-enoyl-[acyl-carrier protein] (n-C14:1) in the cytosol. enoyl-[acyl-carrier-protein] reductase (NADH) (n-C14:1) (EC 1.3.1.9), no gene assigned.
- H+ + NADH + trans-Hexadec-2-enoyl-[acyl-carrier protein] => NAD+ + Palmitoyl-ACP (n-C16:0ACP) in the cytosol. enoyl-[acyl-carrier-protein] reductase (NADH) (n-C16:0) (EC 1.3.1.9), no gene assigned.
- H+ + Malonyl-[acyl-carrier protein] + Palmitoyl-ACP (n-C16:0ACP) => 3-Oxooctadecanoyl-[acyl-carrier protein] + acyl carrier protein + CO2 in the cytosol. 3-oxoacyl-[acyl-carrier-protein] synthase (n-C18:0) (EC 2.3.1.41), encoded by g.27005.CDS.969 and g.27005.CDS.922.
- 3-Oxooctadecanoyl-[acyl-carrier protein] + H+ + NADPH <=> (R)-3-Hydroxyoctadecanoyl-[acyl-carrier protein] + NADP+ in the cytosol. 3-oxoacyl-[acyl-carrier-protein] reductase (n-C18:0) (EC 1.1.1.100), encoded by g.27005.CDS.643.
- H+ + NADH + trans-3-cis-9-palmitoleoyl-[acyl-carrier protein] => cis-hexadec-9-enoyl-[acyl-carrier protein] (n-C16:1) + NAD+ in the cytosol. enoyl-[acyl-carrier-protein] reductase (NADH) (n-C16:1) (EC 1.3.1.9), no gene assigned.
- H+ + NADH + trans-octadec-2-enoyl-[acyl-carrier protein] => NAD+ + Octadecanoyl-ACP (n-C18:0ACP) in the cytosol. enoyl-[acyl-carrier-protein] reductase (NADH) (n-C18:0) (EC 1.3.1.9), no gene assigned.
- H+ + NADH + trans-3-cis-11-vacceoyl-[acyl-carrier protein] => NAD+ + cis-octadec-11-enoyl-[acyl-carrier protein] (n-C18:1) in the cytosol. enoyl-[acyl-carrier-protein] reductase (NADH) (n-C18:1) (EC 1.3.1.9), no gene assigned.
- But-2-enoyl-[acyl-carrier protein] + H+ + NADH => Butyryl-ACP (n-C4:0ACP) + NAD+ in the cytosol. enoyl-[acyl-carrier-protein] reductase (NADH) (n-C4:0) (EC 2.3.1.-), no gene assigned.
- Butyryl-ACP (n-C4:0ACP) + H+ + Malonyl-[acyl-carrier protein] => 3-Oxohexanoyl-[acyl-carrier protein] + acyl carrier protein + CO2 in the cytosol. 3-oxoacyl-[acyl-carrier-protein] synthase (n-C6:0) (EC 2.3.1.86), encoded by g.27005.CDS.969 and g.27005.CDS.922.
- 3-Oxohexanoyl-[acyl-carrier protein] + H+ + NADPH <=> (R)-3-Hydroxyhexanoyl-[acyl-carrier protein] + NADP+ in the cytosol. 3-oxoacyl-[acyl-carrier-protein] reductase (n-C6:0) (EC 1.1.1.100, 2.3.1.-, 2.3.1.85), encoded by g.27005.CDS.643.
- H+ + NADH + trans-Hex-2-enoyl-[acyl-carrier protein] => Hexanoyl-ACP (n-C6:0ACP) + NAD+ in the cytosol. enoyl-[acyl-carrier-protein] reductase (NADH) (n-C6:0) (EC 2.3.1.-), no gene assigned.
- H+ + Hexanoyl-ACP (n-C6:0ACP) + Malonyl-[acyl-carrier protein] => 3-Oxooctanoyl-[acyl-carrier protein] + acyl carrier protein + CO2 in the cytosol. 3-oxoacyl-[acyl-carrier-protein] synthase (n-C8:0) (EC 2.3.1.86), encoded by g.27005.CDS.922 and g.27005.CDS.969.
- 3-Oxooctanoyl-[acyl-carrier protein] + H+ + NADPH <=> (R)-3-Hydroxyoctanoyl-[acyl-carrier protein] + NADP+ in the cytosol. 3-oxoacyl-[acyl-carrier-protein] reductase (n-C8:0) (EC 1.1.1.100, 2.3.1.-, 2.3.1.85), encoded by g.27005.CDS.643.
- H+ + NADH + trans-Oct-2-enoyl-[acyl-carrier protein] => NAD+ + Octanoyl-ACP (n-C8:0ACP) in the cytosol. enoyl-[acyl-carrier-protein] reductase (NADH) (n-C8:0) (EC 2.3.1.-), no gene assigned.
- H+ + Malonyl-[acyl-carrier protein] + Octanoyl-ACP (n-C8:0ACP) => 3-Oxodecanoyl-[acyl-carrier protein] + acyl carrier protein + CO2 in the cytosol. 3-oxoacyl-[acyl-carrier-protein] synthase (n-C10:0) (EC 2.3.1.86), encoded by g.27005.CDS.969 and g.27005.CDS.922.
- 3-Oxodecanoyl-[acyl-carrier protein] + H+ + NADPH <=> (R)-3-Hydroxydecanoyl-[acyl-carrier protein] + NADP+ in the cytosol. 3-oxoacyl-[acyl-carrier-protein] reductase (n-C10:0) (EC 1.1.1.100, 2.3.1.-, 2.3.1.85), encoded by g.27005.CDS.643.
- ATP + CoA + tetradecanoate (n-C14:0) <=> AMP + Diphosphate + Tetradecanoyl-CoA (n-C14:0CoA) in the cytosol. fatty-acid--CoA ligase (tetradecanoate), encoded by g.27005.CDS.1385 or g.27005.CDS.1048.
- ATP + CoA + Hexadecanoate (n-C16:0) <=> AMP + Palmitoyl-CoA (n-C16:0CoA) + Diphosphate in the cytosol. fatty-acid--CoA ligase (hexadecanoate) (EC 6.2.1.3), encoded by g.27005.CDS.1385 or g.27005.CDS.1048.
- ATP + CoA + Hexadecenoate (n-C16:1) <=> AMP + Hexadecenoyl-CoA (n-C16:1CoA) + Diphosphate in the cytosol. Fatty-Acid- Coenzyme A Ligase (Hexadecenoate), encoded by g.27005.CDS.1385 or g.27005.CDS.1048.
- ATP + CoA + octadecanoate (n-C18:0) <=> AMP + Diphosphate + Stearoyl-CoA (n-C18:0CoA) in the cytosol. fatty-acid--CoA ligase (octadecanoate) (EC 6.2.1.3), encoded by g.27005.CDS.1385 or g.27005.CDS.1048.
- ATP + CoA + octadecenoate (n-C18:1) <=> AMP + Octadecenoyl-CoA (n-C18:1CoA) + Diphosphate in the cytosol. fatty-acid--CoA ligase (octadecenoate), encoded by g.27005.CDS.1048 or g.27005.CDS.1385.
- ATP + CoA + Fatty acid (Anteiso-C15:0) <=> fa4coa,Anteiso-C15:0 CoA Anteisopentadecanoyl-CoA + AMP + Diphosphate in the cytosol. fatty-acid--CoA ligase (ANTEISO15), encoded by g.27005.CDS.1385 or g.27005.CDS.1048.
- ATP + CoA + Fatty acid (Anteiso-C17:0) <=> fa12coa,Anteiso-C17:0 CoA Anteisoheptadecanoyl-CoA + AMP + Diphosphate in the cytosol. fatty-acid--CoA ligase (ANTEISO17), encoded by g.27005.CDS.1385 or g.27005.CDS.1048.
- ATP + CoA + Fatty acid (Iso-C14:0) <=> AMP + fa1coa,Iso-C14:0 CoA Isotetradecanoyl-CoA + Diphosphate in the cytosol. fatty-acid--CoA ligase (ISO14), encoded by g.27005.CDS.1048 or g.27005.CDS.1385.
- ATP + CoA + Fatty acid (Iso-C15:0) <=> AMP + fa3coa,Iso-C15:0 CoA Isopentadecanoyl-CoA + Diphosphate in the cytosol. fatty-acid--CoA ligase (ISO15), encoded by g.27005.CDS.1048 or g.27005.CDS.1385.
- ATP + CoA + Fatty acid (iso-C16:0) <=> AMP + fa6coa,Iso-C16:0 CoA Isohexadecanoyl-CoA + Diphosphate in the cytosol. fatty-acid--CoA ligase (ISO16), encoded by g.27005.CDS.1048 or g.27005.CDS.1385.
- ATP + CoA + Fatty acid (Iso-C17:0) <=> AMP + fa11coa, Iso-C17:0 CoA Isoheptadecanoyl-CoA + Diphosphate in the cytosol. fatty-acid--CoA ligase (ISO17), encoded by g.27005.CDS.1385 or g.27005.CDS.1048.
- Acetyl-ACP + H+ + Malonyl-[acyl-carrier protein] => acyl carrier protein + Acetoacetyl-ACP + CO2 in the cytosol. beta-ketoacyl-ACP synthase (EC 2.3.1.-, 2.3.1.179, 2.3.1.180), encoded by g.27005.CDS.969 and g.27005.CDS.922.
- Acetoacetyl-ACP + H+ + NADPH <=> (3R)-3-Hydroxyacyl-[acyl-carrier protein] + NADP+ in the cytosol. 3-oxoacyl-[acyl-carrier-protein] reductase (n-C4:0) (EC 1.1.1.100), encoded by g.27005.CDS.643.

Genes: g.27005.CDS.643, g.27005.CDS.969, g.27005.CDS.922, g.27005.CDS.1385, g.27005.CDS.1048